Pathway: Metabolic pathways - Saccharomyces paradoxus (part 6 of 8)
KEGG pathway spao01100
Organism: Saccharomyces paradoxus (Eukaryotes > Fungi > Ascomycetes > Saccharomycetes)
Derived from the reference map by orthology, which does not show that the pathway is active here.

Further reactions
alpha-Aminopropiononitrile <=> Alanine. alpha-Aminopropiononitrile + 2 H2O <=> Alanine + Ammonia (R03542, EC 3.5.5.1). Catalysed by nitrilase: SPAR_I00070.
gamma-Amino-gamma-cyanobutanoate <=> Glutamate. gamma-Amino-gamma-cyanobutanoate + 2 H2O <=> Glutamate + Ammonia (R01887, EC 3.5.5.1). Catalysed by nitrilase: SPAR_I00070.
Pyruvate <=> (S)-Lactate. (S)-Lactate + 2 Ferricytochrome c <=> Pyruvate + 2 Ferrocytochrome c + 2 H+ (R00196, EC 1.1.2.3). Catalysed by L-lactate dehydrogenase (cytochrome): SPAR_M00790.
Acetate <=> Acetyl-CoA. Acetyl-CoA + H2O <=> CoA + Acetate (R00227, EC 3.1.2.1). Catalysed by acetyl-CoA hydrolase: SPAR_B00910.
Acetate <=> Acetyl adenylate. ATP + Acetate <=> Diphosphate + Acetyl adenylate (R00316, EC 6.2.1.1). Catalysed by acetyl-CoA synthetase: SPAR_A00120, SPAR_L02010.
Acetyl adenylate <=> Acetyl-CoA. Acetyl adenylate + CoA <=> AMP + Acetyl-CoA (R00236, EC 6.2.1.1). Catalysed by acetyl-CoA synthetase: SPAR_A00120, SPAR_L02010.
Acetaldehyde <=> Acetate. Acetaldehyde + NAD+ + H2O <=> Acetate + NADH + H+ (R00710, EC 1.2.1.3). Catalysed by aldehyde dehydrogenase (NAD+): SPAR_E01480, SPAR_M02260, SPAR_M02840, SPAR_M02850, SPAR_O04750, SPAR_P02050.
(R)-Lactate <=> Methylglyoxal. (R)-Lactate <=> Methylglyoxal + H2O (R09796, EC 4.2.1.130). Catalysed by D-lactate dehydratase: SPAR_D07060, SPAR_O04900.
Pyruvate <=> (R)-Lactate. (R)-Lactate + 2 Ferricytochrome c <=> Pyruvate + 2 Ferrocytochrome c + 2 H+ (R00197, EC 1.1.2.4). Catalysed by D-lactate dehydrogenase (cytochrome): SPAR_D00690.
Pyruvate <=> Acetyl-CoA. Pyruvate + CoA + NAD+ <=> Acetyl-CoA + CO2 + NADH + H+ (R00209, EC 1.2.1.104). Catalysed by pyruvate dehydrogenase E1 component subunit alpha: SPAR_E02520; pyruvate dehydrogenase E1 component subunit beta: SPAR_B03180; dihydrolipoyl dehydrogenase: SPAR_F00440; pyruvate dehydrogenase E2 component (dihydrolipoyllysine-residue acetyltransferase): SPAR_N02390.
Pyruvate <=> L-Cysteine. L-Cysteine + H2O <=> Hydrogen sulfide + Pyruvate + Ammonia (R00782, EC 4.4.1.1, 4.4.1.13). Catalysed by cystathionine gamma-lyase: SPAR_A00530; cysteine-S-conjugate beta-lyase: SPAR_F01160, SPAR_G00710.
L-Cystine <=> Thiocysteine. L-Cystine + H2O <=> Pyruvate + Ammonia + Thiocysteine (R02408, EC 4.4.1.1, 4.4.1.13). Catalysed by cystathionine gamma-lyase: SPAR_A00530; cysteine-S-conjugate beta-lyase: SPAR_F01160, SPAR_G00710.
L-Cysteate <=> 3-Sulfopyruvate. L-Cysteate + 2-Oxoglutarate <=> 3-Sulfopyruvate + L-Glutamate (R02433, EC 2.6.1.1). Catalysed by aspartate aminotransferase, cytoplasmic: SPAR_L00840; aspartate aminotransferase, mitochondrial: SPAR_K01070.
Pyruvate <=> Mercaptopyruvate. Mercaptopyruvate + Thioredoxin <=> Hydrogen sulfide + Pyruvate + Thioredoxin disulfide (R03105, EC 2.8.1.2). Catalysed by thiosulfate/3-mercaptopyruvate sulfurtransferase: SPAR_O03670.
3-Sulfinylpyruvate <=> 3-Sulfino-L-alanine. 3-Sulfino-L-alanine + 2-Oxoglutarate <=> 3-Sulfinylpyruvate + L-Glutamate (R02619, EC 2.6.1.1). Catalysed by aspartate aminotransferase, cytoplasmic: SPAR_L00840; aspartate aminotransferase, mitochondrial: SPAR_K01070.
L-Cysteine + [Enzyme]-cysteine <=> [Enzyme]-S-sulfanylcysteine. [Enzyme]-cysteine + L-Cysteine <=> [Enzyme]-S-sulfanylcysteine + L-Alanine (R07460, EC 2.8.1.7). Catalysed by cysteine desulfurase: SPAR_C00460.
3-Sulfino-L-alanine <=> Hypotaurine. 3-Sulfino-L-alanine <=> Hypotaurine + CO2 (R02466, EC 4.1.1.15). Catalysed by glutamate decarboxylase: SPAR_M03650.
Taurine <=> L-Cysteate. L-Cysteate <=> Taurine + CO2 (R01682, EC 4.1.1.15). Catalysed by glutamate decarboxylase: SPAR_M03650.
Pyruvate <=> (R)-Lactate. Pyruvate + (R)-2-Hydroxyglutarate <=> (R)-Lactate + 2-Oxoglutarate (R11593, EC 1.1.99.40). Catalysed by (R)-2-hydroxyglutarate---pyruvate transhydrogenase: SPAR_D00650, SPAR_E00030.
Mercaptopyruvate <=> L-Cysteine. L-Cysteine + 2-Oxoglutarate <=> Mercaptopyruvate + Glutamate (R00896, EC 2.6.1.1). Catalysed by aspartate aminotransferase, cytoplasmic: SPAR_L00840; aspartate aminotransferase, mitochondrial: SPAR_K01070.
Phosphoenolpyruvate <=> Pyruvate. Nucleoside triphosphate + Pyruvate <=> NDP + Phosphoenolpyruvate (R02320, EC 2.7.1.40). Catalysed by pyruvate kinase: SPAR_A00260, SPAR_O04500.
Glyoxylate <=> Glycolate. Glycolate + NAD+ <=> Glyoxylate + NADH + H+ (R00717, EC 1.1.1.26). Catalysed by glyoxylate reductase: SPAR_N00570.
2-Oxoglutarate <=> Succinyl-CoA. 2-Oxoglutarate + CoA + NAD+ <=> Succinyl-CoA + CO2 + NADH + H+ (R08549, EC 1.2.1.105). Catalysed by 2-oxoglutarate dehydrogenase E1 component: SPAR_I00450; dihydrolipoyl dehydrogenase: SPAR_F00440; 2-oxoglutarate dehydrogenase E2 component (dihydrolipoamide succinyltransferase): SPAR_D03570.
trans,trans-Farnesyl diphosphate <=> Squalene. 2 trans,trans-Farnesyl diphosphate + NADPH + H+ <=> Squalene + 2 Diphosphate + NADP+ (R06223, EC 2.5.1.21). Catalysed by farnesyl-diphosphate farnesyltransferase: SPAR_H02310.
Lanosterol <=> 4,4-Dimethyl-5alpha-cholesta-8,14,24-trien-3beta-ol. Lanosterol + 6 Reduced ferredoxin + 6 H+ + 3 Oxygen <=> 4,4-Dimethyl-5alpha-cholesta-8,14,24-trien-3beta-ol + Formate + 6 Oxidized ferredoxin + 4 H2O (R12323, EC 1.14.15.36). Catalysed by sterol 14alpha-demethylase: SPAR_H00490.
(S)-3-Hydroxyisobutyryl-CoA <=> (S)-3-Hydroxyisobutyrate. (S)-3-Hydroxyisobutyryl-CoA + H2O <=> CoA + (S)-3-Hydroxyisobutyrate (R05064, EC 3.1.2.4). Catalysed by 3-hydroxyisobutyryl-CoA hydrolase: SPAR_D02560.
(S)-Methylmalonate semialdehyde <=> Methylmalonate. (S)-Methylmalonate semialdehyde + NAD+ + H2O <=> Methylmalonate + NADH + H+ (R03869, EC 1.2.1.3). Catalysed by aldehyde dehydrogenase (NAD+): SPAR_E01480, SPAR_M02260, SPAR_M02840, SPAR_M02850, SPAR_O04750, SPAR_P02050.
(S)-Methylmalonate semialdehyde <=> L-3-Aminoisobutanoate. L-3-Aminoisobutanoate + 2-Oxoglutarate <=> (S)-Methylmalonate semialdehyde + L-Glutamate (R04188, EC 2.6.1.22). Catalysed by 4-aminobutyrate aminotransferase / (S)-3-amino-2-methylpropionate transaminase: SPAR_G02490.
(9Z,12Z,15Z)-Octadecatrienoic acid <=> Phosphatidylcholine. Phosphatidylcholine + H2O <=> 1-Acyl-sn-glycero-3-phosphocholine + (9Z,12Z,15Z)-Octadecatrienoic acid (R07859, EC 3.1.1.4). Catalysed by TAG lipase / steryl ester hydrolase / phospholipase A2 / LPA acyltransferase: SPAR_K02920, SPAR_O02180.
Phosphatidylcholine <=> Phosphatidate. Phosphatidylcholine + H2O <=> Phosphatidate + Choline (R01310, EC 3.1.4.4). Catalysed by phospholipase D1/2: SPAR_K02390.
Phenylpyruvate <=> Phenylacetaldehyde. Phenylpyruvate <=> Phenylacetaldehyde + CO2 (R01377, EC 4.1.1.-). Catalysed by phenylpyruvate decarboxylase: SPAR_D05700.
D-Phenylalanine <=> N-Acetyl-D-phenylalanine. Acetyl-CoA + D-Phenylalanine <=> CoA + N-Acetyl-D-phenylalanine (R03903, EC 2.3.1.36). Catalysed by D-amino-acid N-acetyltransferase: SPAR_E00090, SPAR_P04350.
2-Phenylacetamide <=> Phenylacetic acid. 2-Phenylacetamide + H2O <=> Phenylacetic acid + Ammonia (R02540, EC 3.5.1.4). Catalysed by amidase: SPAR_D04390, SPAR_M04420.
3-Fumarylpyruvate <=> Fumarate + Pyruvate. 3-Fumarylpyruvate + H2O <=> Fumarate + Pyruvate (R01085, EC 3.7.1.5). Catalysed by acylpyruvate hydrolase: SPAR_N01490.
L-Phenylalanine <=> Phenylpyruvate. L-Phenylalanine + Pyruvate <=> Phenylpyruvate + L-Alanine (R00692, EC 2.6.1.58). Catalysed by aromatic amino acid aminotransferase II: SPAR_H01780.
L-Tyrosine <=> 3-(4-Hydroxyphenyl)pyruvate. L-Tyrosine + Pyruvate <=> 3-(4-Hydroxyphenyl)pyruvate + L-Alanine (R09254, EC 2.6.1.58). Catalysed by aromatic amino acid aminotransferase II: SPAR_H01780.
D-Ribulose 5-phosphate <=> D-Ribulose. ATP + D-Ribulose <=> ADP + D-Ribulose 5-phosphate (R01526, EC 2.7.1.47). Catalysed by D-ribulokinase: SPAR_D03220.
GMP <=> GDP. GDP + H2O <=> GMP + Orthophosphate (R00328, EC 3.6.1.5). Catalysed by Golgi apyrase: SPAR_E00740.
GDP <=> GTP. GTP + H2O <=> GDP + Orthophosphate (R00335, EC 3.6.1.5). Catalysed by Golgi apyrase: SPAR_E00740.
Guanosine 3'-diphosphate 5'-triphosphate <=> Guanosine 3',5'-bis(diphosphate). Guanosine 3'-diphosphate 5'-triphosphate + H2O <=> Guanosine 3',5'-bis(diphosphate) + Orthophosphate (R03409, EC 3.6.1.11). Catalysed by exopolyphosphatase: SPAR_H02430.
GDP <=> GTP. GTP + Pyruvate <=> GDP + Phosphoenolpyruvate (R00430, EC 2.7.1.40). Catalysed by pyruvate kinase: SPAR_A00260, SPAR_O04500.
GTP <=> 3',5'-Cyclic GMP. GTP <=> 3',5'-Cyclic GMP + Diphosphate (R00434, EC 4.6.1.1). Catalysed by adenylate cyclase: SPAR_J01850.
3',5'-Cyclic GMP <=> GMP. 3',5'-Cyclic GMP + H2O <=> GMP (R01234, EC 3.1.4.17). Catalysed by 3',5'-cyclic-nucleotide phosphodiesterase: SPAR_G00140, SPAR_O04630.
Guanine <=> GMP. GMP + Diphosphate <=> Guanine + 5-Phospho-alpha-D-ribose 1-diphosphate (R01229, EC 2.4.2.8). Catalysed by hypoxanthine phosphoribosyltransferase: SPAR_D05880.
Xanthine <=> Xanthosine 5'-phosphate. Xanthosine 5'-phosphate + Diphosphate <=> Xanthine + 5-Phospho-alpha-D-ribose 1-diphosphate (R02142, EC 2.4.2.8). Catalysed by hypoxanthine phosphoribosyltransferase: SPAR_D05880.
Xanthosine <=> Xanthine. Xanthosine + Orthophosphate <=> Xanthine + alpha-D-Ribose 1-phosphate (R02297, EC 2.4.2.1). Catalysed by purine-nucleoside phosphorylase: SPAR_L02410.
dGTP <=> dGMP. dGTP + H2O <=> dGMP + Diphosphate (R01855, EC 3.6.1.-). Catalysed by XTP/dITP diphosphohydrolase: SPAR_J02510.
Deoxyguanosine <=> dGMP. dGMP + H2O <=> Deoxyguanosine + Orthophosphate (R01968, EC 3.1.3.89). Catalysed by 5'-deoxynucleotidase: SPAR_B03380, SPAR_G01440.
Deoxyguanosine <=> Guanine. Deoxyguanosine + Orthophosphate <=> Guanine + 2-Deoxy-D-ribose 1-phosphate (R01969, EC 2.4.2.1). Catalysed by purine-nucleoside phosphorylase: SPAR_L02410.
Dihydrofolate <=> Folate. Dihydrofolate + NAD+ <=> Folate + NADH + H+ (R02235, EC 1.5.1.3). Catalysed by dihydrofolate reductase: SPAR_O03550.
Folate <=> Tetrahydrofolate. Tetrahydrofolate + 2 NAD+ <=> Folate + 2 NADH + 2 H+ (R00937, EC 1.5.1.3). Catalysed by dihydrofolate reductase: SPAR_O03550.
5,10-Methylenetetrahydrofolate <=> 5-Methyltetrahydrofolate. 5-Methyltetrahydrofolate + NADP+ <=> 5,10-Methylenetetrahydrofolate + NADPH + H+ (R01224, EC 1.5.1.53). Catalysed by methylenetetrahydrofolate reductase (NADPH): SPAR_G01230, SPAR_P02400.
Folinic acid <=> 5,10-Methenyltetrahydrofolate. ATP + Folinic acid + H+ <=> ADP + Orthophosphate + 5,10-Methenyltetrahydrofolate (R02301, EC 6.3.3.2). Catalysed by 5-formyltetrahydrofolate cyclo-ligase: SPAR_E02570.
Tetrahydrofolate <=> 10-Formyltetrahydrofolate. L-Methionyl-tRNA + 10-Formyltetrahydrofolate <=> Tetrahydrofolate + N-Formylmethionyl-tRNA (R03940, EC 2.1.2.9). Catalysed by methionyl-tRNA formyltransferase: SPAR_B00930.
Tetrahydrofolate <=> 5,10-Methenyltetrahydrofolate. 5'-Phosphoribosylglycinamide + 5,10-Methenyltetrahydrofolate + H2O <=> 5'-Phosphoribosyl-N-formylglycinamide + Tetrahydrofolate (R04326, EC 2.1.2.2). Catalysed by phosphoribosylglycinamide formyltransferase: SPAR_D05960.
Folate <=> Tetrahydrofolate. Tetrahydrofolate + 2 NADP+ <=> Folate + 2 NADPH + 2 H+ (R00940, EC 1.5.1.3). Catalysed by dihydrofolate reductase: SPAR_O03550.
Dihydrofolate <=> Folate. Dihydrofolate + NADP+ <=> Folate + NADPH + H+ (R02236, EC 1.5.1.3). Catalysed by dihydrofolate reductase: SPAR_O03550.
Thiosulfate <=> Sulfite. Thiosulfate + Cyanide ion <=> Sulfite + Thiocyanate (R01931, EC 2.8.1.1). Catalysed by thiosulfate/3-mercaptopyruvate sulfurtransferase: SPAR_O03670.
Sulfate <=> Adenylyl sulfate. ADP + Sulfate <=> Orthophosphate + Adenylyl sulfate (R00530, EC 2.7.7.5). Catalysed by sulfate adenylyltransferase (ADP) / ATP adenylyltransferase: SPAR_C00180, SPAR_D07030.
Adenylyl sulfate <=> P1,P4-Bis(5'-adenosyl)tetraphosphate. Adenylyl sulfate + ATP <=> Sulfate + P1,P4-Bis(5'-adenosyl)tetraphosphate (R01618, EC 2.7.7.53). Catalysed by sulfate adenylyltransferase (ADP) / ATP adenylyltransferase: SPAR_C00180, SPAR_D07030.
ADP <=> AMP. ADP + H2O <=> AMP + Orthophosphate (R00122, EC 3.6.1.5). Catalysed by Golgi apyrase: SPAR_E00740.
AMP <=> Adenosine. ATP + Adenosine <=> ADP + AMP (R00185, EC 2.7.1.20). Catalysed by adenosine kinase: SPAR_J02840.
Adenosine <=> Adenine. Adenosine + Orthophosphate <=> Adenine + alpha-D-Ribose 1-phosphate (R01561, EC 2.4.2.1). Catalysed by purine-nucleoside phosphorylase: SPAR_L02410.
AMP <=> Adenine. AMP + Diphosphate <=> Adenine + 5-Phospho-alpha-D-ribose 1-diphosphate (R00190, EC 2.4.2.7). Catalysed by adenine phosphoribosyltransferase: SPAR_D06240, SPAR_M01050.
P1,P4-Bis(5'-adenosyl)tetraphosphate <=> ADP. ADP + ATP <=> Orthophosphate + P1,P4-Bis(5'-adenosyl)tetraphosphate (R00126, EC 2.7.7.53). Catalysed by sulfate adenylyltransferase (ADP) / ATP adenylyltransferase: SPAR_C00180, SPAR_D07030.
ATP <=> 3',5'-Cyclic AMP. ATP <=> 3',5'-Cyclic AMP + Diphosphate (R00089, EC 4.6.1.1). Catalysed by adenylate cyclase: SPAR_J01850.
3',5'-Cyclic AMP <=> AMP. 3',5'-Cyclic AMP + H2O <=> AMP (R00191, EC 3.1.4.17). Catalysed by 3',5'-cyclic-nucleotide phosphodiesterase: SPAR_G00140, SPAR_O04630.
dATP <=> dADP. dATP + Pyruvate <=> dADP + Phosphoenolpyruvate (R01138, EC 2.7.1.40). Catalysed by pyruvate kinase: SPAR_A00260, SPAR_O04500.
dADP <=> dAMP. ATP + dAMP <=> ADP + dADP (R01547, EC 2.7.4.3). Catalysed by adenylate kinase: SPAR_D04250; adenylate kinase: SPAR_D00760.
dAMP <=> Deoxyadenosine. dAMP + H2O <=> Deoxyadenosine + Orthophosphate (R02088, EC 3.1.3.89). Catalysed by 5'-deoxynucleotidase: SPAR_B03380, SPAR_G01440.
Deoxyadenosine <=> Adenine. Deoxyadenosine + Orthophosphate <=> Adenine + 2-Deoxy-D-ribose 1-phosphate (R02557, EC 2.4.2.1). Catalysed by purine-nucleoside phosphorylase: SPAR_L02410.
L-Methionine <=> L-Methionine S-oxide. L-Methionine + Thioredoxin disulfide + H2O <=> L-Methionine S-oxide + Thioredoxin (R02025, EC 1.8.4.14). Catalysed by L-methionine (R)-S-oxide reductase: SPAR_K01410.
1-(5'-Phosphoribosyl)-5-amino-4-imidazolecarboxamide <=> 5-Amino-4-imidazolecarboxyamide. 1-(5'-Phosphoribosyl)-5-amino-4-imidazolecarboxamide + Diphosphate <=> 5-Amino-4-imidazolecarboxyamide + 5-Phospho-alpha-D-ribose 1-diphosphate (R04378, EC 2.4.2.7). Catalysed by adenine phosphoribosyltransferase: SPAR_D06240, SPAR_M01050.
Hypoxanthine <=> Adenine. Adenine + H2O <=> Hypoxanthine + Ammonia (R01244, EC 3.5.4.2). Catalysed by adenine deaminase: SPAR_N01740.
Hypoxanthine <=> Deoxyinosine. Deoxyinosine + Orthophosphate <=> Hypoxanthine + 2-Deoxy-D-ribose 1-phosphate (R02748, EC 2.4.2.1). Catalysed by purine-nucleoside phosphorylase: SPAR_L02410.
IMP <=> Hypoxanthine. IMP + Diphosphate <=> Hypoxanthine + 5-Phospho-alpha-D-ribose 1-diphosphate (R01132, EC 2.4.2.8). Catalysed by hypoxanthine phosphoribosyltransferase: SPAR_D05880.
Dimethylallyl diphosphate <=> tRNA containing 6-isopentenyladenosine. Dimethylallyl diphosphate + tRNA adenine <=> Diphosphate + tRNA containing 6-isopentenyladenosine (R01122, EC 2.5.1.75). Catalysed by tRNA dimethylallyltransferase: SPAR_O03880.
D-Fructose <=> D-Fructose 6-phosphate. ATP + D-Fructose <=> ADP + D-Fructose 6-phosphate (R00760, EC 2.7.1.1). Catalysed by hexokinase: SPAR_C00260, SPAR_D06900, SPAR_F01140, SPAR_G00080, SPAR_L04490.
D-Fructose 1-phosphate <=> Glycerone phosphate. D-Fructose 1-phosphate <=> Glycerone phosphate + D-Glyceraldehyde (R02568, EC 4.1.2.13). Catalysed by fructose-bisphosphate aldolase, class II: SPAR_K01510.
alpha-D-Glucose <=> beta-D-Glucose (R01602, EC 5.1.3.3). Catalysed by aldose 1-epimerase: SPAR_B01230.
beta-D-Glucose <=> beta-D-Glucose 6-phosphate. ATP + beta-D-Glucose <=> ADP + beta-D-Glucose 6-phosphate (R01600, EC 2.7.1.1). Catalysed by hexokinase: SPAR_C00260, SPAR_D06900, SPAR_F01140, SPAR_G00080, SPAR_L04490.
alpha-D-Glucose <=> Dextrin. Dextrin + H2O <=> D-Glucose + Dextrin (R01791, EC 3.2.1.10, 3.2.1.3). Catalysed by glucoamylase: SPAR_I00700; oligo-1,6-glucosidase: SPAR_G04930, SPAR_G04960, SPAR_G05020, SPAR_I00030, SPAR_J00030, SPAR_J00080, SPAR_O00030.
CTP <=> CMP. CTP + H2O <=> CMP + Diphosphate (R00515, EC 3.6.1.-). Catalysed by nucleoside triphosphate pyrophosphatase: SPAR_O02440.
Cytidine <=> Uridine. Cytidine + H2O <=> Uridine + Ammonia (R01878, EC 3.5.4.5). Catalysed by cytidine deaminase: SPAR_L02720.
Uridine <=> Uracil. Uridine + H2O <=> Uracil + D-Ribose (R01080, EC 3.2.2.3). Catalysed by uridine nucleosidase: SPAR_D05890.
Uracil <=> Cytosine. Cytosine + H2O <=> Uracil + Ammonia (R00974, EC 3.5.4.1). Catalysed by cytosine/creatinine deaminase: SPAR_P03190.
CMP <=> Cytidine. ATP + Cytidine <=> ADP + CMP (R00513, EC 2.7.1.48). Catalysed by uridine kinase: SPAR_D02410, SPAR_N03140.
CMP <=> Cytidine. UTP + Cytidine <=> UDP + CMP (R00516). Catalysed by uridine kinase: SPAR_D02410, SPAR_N03140.
CMP <=> Cytidine. GTP + Cytidine <=> GDP + CMP (R00517, EC 2.7.1.48). Catalysed by uridine kinase: SPAR_D02410, SPAR_N03140.
CMP <=> Cytidine. dATP + Cytidine <=> dADP + CMP (R01548). Catalysed by uridine kinase: SPAR_D02410, SPAR_N03140.
CMP <=> Cytidine. dGTP + Cytidine <=> dGDP + CMP (R02091). Catalysed by uridine kinase: SPAR_D02410, SPAR_N03140.
CMP <=> Cytidine. dCTP + Cytidine <=> dCDP + CMP (R02371). Catalysed by uridine kinase: SPAR_D02410, SPAR_N03140.
CMP <=> Cytidine. dUTP + Cytidine <=> dUDP + CMP (R02372). Catalysed by uridine kinase: SPAR_D02410, SPAR_N03140.
CTP <=> CDP. CTP + H2O <=> CDP + Orthophosphate (R00569, EC 3.6.1.5). Catalysed by Golgi apyrase: SPAR_E00740.
CDP <=> CMP. ATP + CMP <=> ADP + CDP (R00512, EC 2.7.4.14). Catalysed by UMP-CMP kinase: SPAR_K01840.
CDP <=> CMP. CDP + H2O <=> CMP + Orthophosphate (R00514, EC 3.6.1.5). Catalysed by Golgi apyrase: SPAR_E00740.
UTP <=> UDP. UTP + H2O <=> UDP + Orthophosphate (R00159, EC 3.6.1.5). Catalysed by Golgi apyrase: SPAR_E00740.
dUDP <=> dUMP. ATP + dUMP <=> ADP + dUDP (R02098, EC 2.7.4.9). Catalysed by dTMP kinase: SPAR_J02390.
dUMP <=> dCMP. dCMP + H2O <=> dUMP + Ammonia (R01663, EC 3.5.4.12). Catalysed by dCMP deaminase: SPAR_H01860.
D-Serine <=> Pyruvate. D-Serine <=> Pyruvate + Ammonia (R00221, EC 4.3.1.18). Catalysed by D-serine ammonia-lyase: SPAR_G00600.
L-Serine <=> Dehydroalanine. L-Serine <=> Dehydroalanine + H2O (R00590, EC 4.3.1.17). Catalysed by L-serine/L-threonine ammonia-lyase: SPAR_C00060, SPAR_I00050.
L-Serine <=> L-Cysteine. L-Serine + Hydrogen sulfide <=> L-Cysteine + H2O (R00891, EC 4.2.1.22). Catalysed by cystathionine beta-synthase: SPAR_G03700.
L-Serine <=> 5,10-Methylenetetrahydromethanopterin. L-Serine + 5,6,7,8-Tetrahydromethanopterin <=> 5,10-Methylenetetrahydromethanopterin + Glycine + H2O (R09099, EC 2.1.2.1). Catalysed by glycine hydroxymethyltransferase: SPAR_B03600, SPAR_L01140.
UDP-N-acetyl-alpha-D-glucosamine <=> Chitin. UDP-N-acetyl-alpha-D-glucosamine + Chitin <=> UDP + Chitin (R02335, EC 2.4.1.16). Catalysed by chitin synthase: SPAR_B01270, SPAR_B01410, SPAR_N01300.
Chitin <=> N-Acetyl-D-glucosamine. Chitin + H2O <=> N-Acetyl-D-glucosamine + Chitin (R01206, EC 3.2.1.14). Catalysed by chitinase: SPAR_D05590, SPAR_L03070.
Chitin <=> Chitosan. Chitin + n H2O <=> Chitosan + n Acetate (R02333, EC 3.5.1.41). Catalysed by chitin deacetylase: SPAR_L03250, SPAR_L03270.
Chitin <=> Chitobiose. Chitin + H2O <=> Chitobiose + Chitin (R02334, EC 3.2.1.14). Catalysed by chitinase: SPAR_D05590, SPAR_L03070.
Uroporphyrinogen I <=> Coproporphyrinogen I. Uroporphyrinogen I <=> Coproporphyrinogen I + 4 CO2 (R04972, EC 4.1.1.37). Catalysed by uroporphyrinogen decarboxylase: SPAR_D02650.
Heme <=> Cytochrome c. Cytochrome c <=> Apocytochrome c + Heme (R02480, EC 4.4.1.17). Catalysed by cytochrome c heme-lyase: SPAR_A00250, SPAR_K01250.
Heme <=> Heme O. Heme + H2O + trans,trans-Farnesyl diphosphate <=> Heme O + Diphosphate (R07411, EC 2.5.1.141). Catalysed by heme o synthase: SPAR_P01020.
Heme O <=> Heme A. Heme O + H2O + 2 Acceptor <=> Heme A + 2 Reduced acceptor (R07412, EC 1.17.99.9). Catalysed by heme a synthase: SPAR_E02160.
Hydroxyproline <=> L-1-Pyrroline-3-hydroxy-5-carboxylate. Hydroxyproline + NAD+ <=> L-1-Pyrroline-3-hydroxy-5-carboxylate + NADH + H+ (R03291, EC 1.5.1.2). Catalysed by pyrroline-5-carboxylate reductase: SPAR_E00940.
Hydroxyproline <=> L-1-Pyrroline-3-hydroxy-5-carboxylate. Hydroxyproline + NADP+ <=> L-1-Pyrroline-3-hydroxy-5-carboxylate + NADPH + H+ (R03293, EC 1.5.1.2). Catalysed by pyrroline-5-carboxylate reductase: SPAR_E00940.
alpha-D-Ribose 1-phosphate <=> D-Ribose 5-phosphate (R01057, EC 5.4.2.2). Catalysed by phosphoglucomutase: SPAR_K00890, SPAR_M02210, SPAR_M03930.
UMP <=> UTP. UTP + H2O <=> UMP + Diphosphate (R00662, EC 3.6.1.-). Catalysed by nucleoside triphosphate pyrophosphatase: SPAR_O02440.
UMP <=> Uracil. UMP + Diphosphate <=> Uracil + 5-Phospho-alpha-D-ribose 1-diphosphate (R00966, EC 2.4.2.9). Catalysed by uracil phosphoribosyltransferase: SPAR_H01690.
UMP <=> Uridine. UTP + Uridine <=> UDP + UMP (R00967). Catalysed by uridine kinase: SPAR_D02410, SPAR_N03140.
UMP <=> Uridine. GTP + Uridine <=> GDP + UMP (R00968, EC 2.7.1.48). Catalysed by uridine kinase: SPAR_D02410, SPAR_N03140.
UMP <=> Uridine. ITP + Uridine <=> IDP + UMP (R00970). Catalysed by uridine kinase: SPAR_D02410, SPAR_N03140.
UMP <=> Uridine. dGTP + Uridine <=> dGDP + UMP (R01880). Catalysed by uridine kinase: SPAR_D02410, SPAR_N03140.
UMP <=> Uridine. dTTP + Uridine <=> dTDP + UMP (R02097). Catalysed by uridine kinase: SPAR_D02410, SPAR_N03140.
UMP <=> Uridine. dCTP + Uridine <=> dCDP + UMP (R02327). Catalysed by uridine kinase: SPAR_D02410, SPAR_N03140.
UMP <=> Uridine. dUTP + Uridine <=> dUDP + UMP (R02332). Catalysed by uridine kinase: SPAR_D02410, SPAR_N03140.
Riboflavin <=> FMN. FMN + H2O <=> Riboflavin + Orthophosphate (R00548, EC 3.1.3.2). Catalysed by acid phosphatase: SPAR_B01950, SPAR_D02030; low molecular weight phosphotyrosine protein phosphatase: SPAR_P03280; repressible acid phosphatase: SPAR_A00840, SPAR_B01960, SPAR_H02560.
Thiamin diphosphate <=> Thiamin triphosphate. Thiamin diphosphate + ADP <=> Thiamin triphosphate + AMP (R11319, EC 2.7.4.3). Catalysed by adenylate kinase: SPAR_D04250.
1-Phosphatidyl-D-myo-inositol <=> Inositol 1-phosphate. 1-Phosphatidyl-D-myo-inositol + H2O <=> Inositol 1-phosphate + 1,2-Diacyl-sn-glycerol (R03332, EC 3.1.4.11). Catalysed by phosphatidylinositol phospholipase C, delta: SPAR_P00110.
Inositol 1-phosphate <=> myo-Inositol. Inositol 1-phosphate + H2O <=> myo-Inositol + Orthophosphate (R01185, EC 3.1.3.25). Catalysed by myo-inositol-1(or 4)-monophosphatase: SPAR_D04790, SPAR_H00890.
myo-Inositol + CDP-diacylglycerol <=> 1-Phosphatidyl-D-myo-inositol. CDP-diacylglycerol + myo-Inositol <=> CMP + 1-Phosphatidyl-D-myo-inositol (R01802, EC 2.7.8.11). Catalysed by CDP-diacylglycerol--inositol 3-phosphatidyltransferase: SPAR_P03610.
1-Phosphatidyl-D-myo-inositol <=> 1-Phosphatidyl-1D-myo-inositol 3-phosphate. ATP + 1-Phosphatidyl-D-myo-inositol <=> ADP + 1-Phosphatidyl-1D-myo-inositol 3-phosphate (R03362, EC 2.7.1.137). Catalysed by phosphatidylinositol 3-kinase: SPAR_L02670.
1-Phosphatidyl-D-myo-inositol <=> 1-Phosphatidyl-1D-myo-inositol 3-phosphate. 1-Phosphatidyl-1D-myo-inositol 3-phosphate + H2O <=> 1-Phosphatidyl-D-myo-inositol + Orthophosphate (R03363, EC 3.1.3.67). Catalysed by phosphatidylinositol-3,4,5-trisphosphate 3-phosphatase and dual-specificity protein phosphatase PTEN: SPAR_N01870.
1-Phosphatidyl-D-myo-inositol <=> 1-Phosphatidyl-1D-myo-inositol 4-phosphate. 1-Phosphatidyl-1D-myo-inositol 4-phosphate + H2O <=> 1-Phosphatidyl-D-myo-inositol + Orthophosphate (R11680, EC 3.1.3.-). Catalysed by phosphatidylinositol 4-phosphatase: SPAR_K00120.
1-Phosphatidyl-1D-myo-inositol 4-phosphate <=> 1-Phosphatidyl-D-myo-inositol 4,5-bisphosphate. 1-Phosphatidyl-D-myo-inositol 4,5-bisphosphate + H2O <=> 1-Phosphatidyl-1D-myo-inositol 4-phosphate + Orthophosphate (R04404, EC 3.1.3.36). Catalysed by synaptojanin: SPAR_I01550, SPAR_N02060, SPAR_O02420.
(GlcN)1 (Ino-P)1 <=> 6-(alpha-D-glucosaminyl)-1D-myo-inositol. G00144 + H2O <=> 6-(alpha-D-glucosaminyl)-1D-myo-inositol + Phosphatidate (R06623, EC 3.1.4.50). Catalysed by glycosylphosphatidylinositol phospholipase D: SPAR_J00780.
(GlcN)1 (Ino(acyl)-P)1 (Man)3 (EtN)1 (P)1 <=> (GlcN)1 (Ino(acyl)-P)1 (Man)4 (EtN)1 (P)1. Dolichyl phosphate D-mannose + G00149 <=> Dolichyl phosphate + G00140 (R07129, EC 2.4.1.-). Catalysed by GPI mannosyltransferase 4: SPAR_O02780.
(GlcN)1 (Ino(acyl)-P)1 (Man)4 (EtN)1 (P)1 <=> (GlcN)1 (Ino(acyl)-P)1 (Man)4 (EtN)2 (P)2. Phosphatidylethanolamine + G00140 <=> 1,2-Diacyl-sn-glycerol + G00141 (R05923, EC 2.7.-.-). Catalysed by GPI ethanolamine phosphate transferase 2/3 subunit F: SPAR_D04930; GPI ethanolamine phosphate transferase 3 subunit O: SPAR_L00290.
(GlcN)1 (Ino(acyl)-P)1 (Man)4 (EtN)2 (P)2 <=> (GlcN)1 (Ino(acyl)-P)1 (Man)4 (EtN)3 (P)3. Phosphatidylethanolamine + G00141 <=> 1,2-Diacyl-sn-glycerol + G00151 (R05924, EC 2.7.-.-). Catalysed by GPI ethanolamine phosphate transferase 2/3 subunit F: SPAR_D04930; ethanolamine phosphate transferase 2 subunit G: SPAR_J01400.
Menaquinone <=> Menaquinol. Menaquinone + H+ + NADH <=> Menaquinol + NAD+ (R02964, EC 1.6.5.2). Catalysed by NAD(P)H dehydrogenase (quinone): SPAR_B01540, SPAR_C00620, SPAR_D02520.
2-Polyprenyl-6-methoxyphenol <=> 2-Polyprenyl-6-methoxy-1,4-benzoquinone. 2-Polyprenyl-6-methoxyphenol + Oxygen <=> 2-Polyprenyl-6-methoxy-1,4-benzoquinone + H2O (R08773, EC 1.14.13.-). Catalysed by 4-hydroxy-3-polyprenylbenzoate 5-hydroxylase / 2-methoxy-6-polyprenylphenol 4-hydroxylase: SPAR_G04640.
2-Polyprenyl-6-methoxy-1,4-benzoquinone <=> 2-Polyprenyl-3-methyl-6-methoxy-1,4-benzoquinone. 2-Polyprenyl-6-methoxy-1,4-benzoquinone + S-Adenosyl-L-methionine <=> 2-Polyprenyl-3-methyl-6-methoxy-1,4-benzoquinone + S-Adenosyl-L-homocysteine (R08774). Catalysed by 2-methoxy-6-polyprenyl-1,4-benzoquinol methylase: SPAR_M00240.
L-Homocysteine <=> L-Methionine. S-Methyl-L-methionine + L-Homocysteine <=> 2 L-Methionine (R11063, EC 2.1.1.10). Catalysed by homocysteine S-methyltransferase: SPAR_L00030, SPAR_M04360, SPAR_P00060.
Sucrose <=> D-Glucose + D-Fructose. Sucrose + H2O <=> D-Fructose + D-Glucose (R00801, EC 3.2.1.10, 3.2.1.26). Catalysed by oligo-1,6-glucosidase: SPAR_G04930, SPAR_G04960, SPAR_G05020, SPAR_I00030, SPAR_J00030, SPAR_J00080, SPAR_O00030; beta-fructofuranosidase: SPAR_I00080.
alpha,alpha-Trehalose <=> D-Glucose. alpha,alpha-Trehalose + H2O <=> 2 D-Glucose (R00010, EC 3.2.1.28). Catalysed by alpha,alpha-trehalase: SPAR_B01050, SPAR_D02240, SPAR_P02870.
UDP-glucose <=> alpha,alpha'-Trehalose 6-phosphate. UDP-glucose + alpha-D-Glucose 6-phosphate <=> UDP + alpha,alpha'-Trehalose 6-phosphate (R02737, EC 2.4.1.15). Catalysed by trehalose 6-phosphate synthase: SPAR_B02250; trehalose 6-phosphate synthase/phosphatase: SPAR_D02900.
alpha,alpha'-Trehalose 6-phosphate <=> alpha,alpha-Trehalose. alpha,alpha'-Trehalose 6-phosphate + H2O <=> alpha,alpha-Trehalose + Orthophosphate (R02778, EC 3.1.3.12). Catalysed by trehalose 6-phosphate synthase/phosphatase: SPAR_D02900.
UDP-glucose <=> 1,3-beta-D-Glucan. UDP-glucose + 1,3-beta-D-Glucan <=> UDP + 1,3-beta-D-Glucan (R03118, EC 2.4.1.34). Catalysed by 1,3-beta-glucan synthase: SPAR_G02600, SPAR_L03550, SPAR_M04220.
1,3-beta-D-Glucan <=> D-Glucose. 1,3-beta-D-Glucan + H2O <=> D-Glucose + 1,3-beta-D-Glucan (R00308, EC 3.2.1.58). Catalysed by glucan 1,3-beta-glucosidase: SPAR_D04570, SPAR_G04880, SPAR_L03190, SPAR_O03160.
D-Glucuronolactone <=> D-Glucarate. D-Glucuronolactone + NAD+ + 2 H2O <=> D-Glucarate + NADH + H+ (R02957, EC 1.2.1.3). Catalysed by aldehyde dehydrogenase (NAD+): SPAR_E01480, SPAR_M02260, SPAR_M02840, SPAR_M02850, SPAR_O04750, SPAR_P02050.
O-Succinyl-L-homoserine <=> 2-Oxobutanoate. O-Succinyl-L-homoserine + H2O <=> 2-Oxobutanoate + Succinate + Ammonia (R00999, EC 2.5.1.48). Catalysed by cystathionine gamma-synthase: SPAR_J03060, SPAR_L00060, SPAR_M00480.
